One subsystem of 89152.14 (emmamglass/ProbioticsAndWomensHealth), a genome-scale metabolic model of Peptacetobacter hiranonis: 54 reactions and 45 genes.
The model file names no subsystems; reactions are grouped by the subsystem or pathway that their identifiers have in BiGG, VMH, KEGG or MetaCyc, so a group may be only a fragment of its pathway.
Identifiers like phx:KGNDJEFE_01308 are KEGG genes, often of other species, which seem to stand in for this genome's matching genes.

- CMP + ATP + H+ ⇌ CDP + ADP in the cytosol. Cytidylate Kinase (EC 2.7.4.14, 2.7.4.25), encoded by phx:KGNDJEFE_01308.
- CDP + trdrd ⇌ H2O + dCDP + trdox in the cytosol. 2'-Deoxycytidine diphosphate:oxidized-thioredoxin 2'-oxidoreductase (EC 1.17.4.1), encoded by aprs:BI364_07255 or thas:C6Y53_03775.
- dCMP + ATP + H+ ⇌ dCDP + ADP in the cytosol. Cytidylate Kinase (EC 2.7.4.14, 2.7.4.25), encoded by phx:KGNDJEFE_01308.
- dCTP + Cytidine ⇌ CMP + H+ + dCDP in the cytosol. dCTP:cytidine 5'-phosphotransferase (EC 2.7.1.48), encoded by phx:KGNDJEFE_02110 or psub:Pelsub_P2740.
- Uridine + dCTP ⇌ H+ + UMP + dCDP in the cytosol. dCTP:uridine 5'-phosphotransferase (EC 2.7.1.48), encoded by phx:KGNDJEFE_02110 or psub:Pelsub_P2740.
- UMP + ATP + H+ ⇌ UDP + ADP in the cytosol. Ump Kinase (EC 2.7.4.14, 2.7.4.22, 2.7.4.4), encoded by phx:KGNDJEFE_01308 or phx:KGNDJEFE_01429.
- Uridine + ITP ⇌ H+ + IDP + UMP in the cytosol. ITP:uridine 5'-phosphotransferase (EC 2.7.1.48), encoded by phx:KGNDJEFE_02110 or psub:Pelsub_P2740.
- ITP + Cytidine ⇌ CMP + H+ + IDP in the cytosol. ITP:cytidine 5'-phosphotransferase (EC 2.7.1.48), encoded by phx:KGNDJEFE_02110 or psub:Pelsub_P2740.
- dUTP + Uridine ⇌ dUDP + H+ + UMP in the cytosol. dUTP:uridine 5'-phosphotransferase (EC 2.7.1.48), encoded by phx:KGNDJEFE_02110 or psub:Pelsub_P2740.
- dGTP + Uridine ⇌ dGDP + H+ + UMP in the cytosol. dGTP:uridine 5'-phosphotransferase (EC 2.7.1.48), encoded by phx:KGNDJEFE_02110 or psub:Pelsub_P2740.
- GTP + Uridine ⇌ GDP + H+ + UMP in the cytosol. GTP:uridine 5'-phosphotransferase (EC 2.7.1.48), encoded by phx:KGNDJEFE_02110 or psub:Pelsub_P2740.
- UTP + Uridine ⇌ UDP + H+ + UMP in the cytosol. UTP:uridine 5'-phosphotransferase (EC 2.7.1.48), encoded by phx:KGNDJEFE_02110 or psub:Pelsub_P2740.
- Uridine + TTP ⇌ H+ + UMP + dTDP in the cytosol. dTTP:uridine 5'-phosphotransferase (EC 2.7.1.48), encoded by phx:KGNDJEFE_02110 or psub:Pelsub_P2740.
- ATP + Uridine ⇌ ADP + H+ + UMP in the cytosol. ATP:uridine 5'-phosphotransferase (EC 2.7.1.48), encoded by phx:KGNDJEFE_02110 or psub:Pelsub_P2740.
- dATP + Uridine ⇌ H+ + UMP + dADP in the cytosol. dATP:uridine 5'-phosphotransferase (EC 2.7.1.48), encoded by phx:KGNDJEFE_02110 or psub:Pelsub_P2740.
- H2O + UMP → Phosphate + Uridine in the cytosol. Rxnqt-4150 (EC 3.1.3.5), encoded by bana:BARAN1_0251 or orm:HTY61_18995 or cck:Ccar_23420 or amt:Amet_0542 or panc:E2636_11675 or phx:KGNDJEFE_01923 or phx:KGNDJEFE_02244.
- Phosphate + Uridine ⇌ Uracil + Ribose 1-phosphate in the cytosol. Uridine:Phosphate Alpha-D-Ribosyltransferase (EC 2.4.2.2, 2.4.2.3), encoded by phx:KGNDJEFE_02279.
- Uracil + O2 + FMNH2 → (2Z)-3-(carbamoylamino)prop-2-eneperoxoic acid + FMN in the cytosol. Uracil,Fmnh2:Oxygen Oxidoreductase (Uracil Hydroxylating, Ring-Opening) (EC 1.14.99.46), encoded by kln:LH22_02280.
- Uracil + PRPP → PPi + H+ + UMP in the cytosol. UMP diphosphorylase (EC 2.4.2.9), encoded by phx:KGNDJEFE_01074 or phx:KGNDJEFE_00898.
- Phosphate + Deoxyuridine ⇌ Uracil + deoxyribose-1-phosphate in the cytosol. deoxyuridine:orthophosphate 2-deoxy-D-ribosyltransferase (EC 2.4.2.1, 2.4.2.23, 2.4.2.3), encoded by phx:KGNDJEFE_02279 or phx:KGNDJEFE_01703.
- H2O + H+ + Cytidine ⇌ NH3 + Uridine in the cytosol. Cytidine Deaminase (EC 3.5.4.5), encoded by phx:KGNDJEFE_01999.
- dATP + Cytidine ⇌ dADP + CMP + H+ in the cytosol. dATP:cytidine 5'-phosphotransferase (EC 2.7.1.48), encoded by phx:KGNDJEFE_02110 or psub:Pelsub_P2740.
- TTP + Cytidine ⇌ dTDP + CMP + H+ in the cytosol. dTTP:cytidine 5'-phosphotransferase (EC 2.7.1.48), encoded by phx:KGNDJEFE_02110 or psub:Pelsub_P2740.
- ATP + H+ + dTMP ⇌ ADP + dTDP in the cytosol. Thymidylate Kinase (EC 2.7.4.12, 2.7.4.13, 2.7.4.9), encoded by phx:KGNDJEFE_02335.
- dGTP + Cytidine ⇌ CMP + H+ + dGDP in the cytosol. dGTP:cytidine 5'-phosphotransferase (EC 2.7.1.48), encoded by phx:KGNDJEFE_02110 or psub:Pelsub_P2740.
- dUTP + Cytidine ⇌ CMP + H+ + dUDP in the cytosol. dUTP:cytidine 5'-phosphotransferase (EC 2.7.1.48), encoded by phx:KGNDJEFE_02110 or psub:Pelsub_P2740.
- UDP + trdrd ⇌ H2O + dUDP + trdox in the cytosol. 2'-Deoxyuridine 5'-diphosphate:oxidized-thioredoxin (EC 1.17.4.1), encoded by aprs:BI364_07255 or thas:C6Y53_03775.
- ATP + H+ + dUMP ⇌ ADP + dUDP in the cytosol. ATP:dUMP phosphotransferase (EC 2.7.4.4, 2.7.4.9), encoded by phx:KGNDJEFE_02335.
- trdox + NADPH + H+ ⇌ trdrd + NADP in the cytosol. Thioredoxin Reductase (Nadph) (EC 1.6.4.5, 1.8.1.9), encoded by phx:KGNDJEFE_01782 or phx:KGNDJEFE_01749 or bge:BC1002_4916 or chy:CHY_0560.
- L-Glutamine + UTP + H2O + ATP → CTP + ADP + Phosphate + L-Glutamate + 2 H+ in the cytosol. CTP synthase (EC 6.3.4.2), encoded by hhm:BN341_18130.
- ATP + NH3 + UTP → ADP + Phosphate + CTP + 2 H+ in the cytosol. Utp:Ammonia Ligase (Adp-Forming) (EC 6.3.4.2), encoded by hhm:BN341_18130.
- H2O + dCMP → Deoxycytidine + Phosphate in the cytosol. 5'-Nucleotidase (Dcmp) (EC 3.1.3.-, 3.1.3.5), encoded by bana:BARAN1_0251 or orm:HTY61_18995 or cck:Ccar_23420 or amt:Amet_0542 or panc:E2636_11675 or phx:KGNDJEFE_01923 or phx:KGNDJEFE_02244.
- H2O + H+ + Deoxycytidine ⇌ NH3 + Deoxyuridine in the cytosol. Deoxycytidine aminohydrolase (EC 3.5.4.14, 3.5.4.5), encoded by phx:KGNDJEFE_01999.
- H2O + CMP → Phosphate + Cytidine in the cytosol. Cytidine-5'-Monophosphate Phosphohydrolase (EC 3.1.3.5, 3.1.3.91), encoded by bana:BARAN1_0251 or orm:HTY61_18995 or cck:Ccar_23420 or amt:Amet_0542 or panc:E2636_11675 or phx:KGNDJEFE_01923 or phx:KGNDJEFE_02244.
- UTP + Cytidine ⇌ UDP + CMP + H+ in the cytosol. UTP:cytidine 5'-phosphotransferase (EC 2.7.1.48), encoded by phx:KGNDJEFE_02110 or psub:Pelsub_P2740.
- ATP + Cytidine ⇌ ADP + CMP + H+ in the cytosol. ATP:cytidine 5'-phosphotransferase (EC 2.7.1.-, 2.7.1.213, 2.7.1.48), encoded by phx:KGNDJEFE_02110 or psub:Pelsub_P2740.
- GTP + Cytidine ⇌ GDP + CMP + H+ in the cytosol. GTP:cytidine 5'-phosphotransferase (EC 2.7.1.-, 2.7.1.48), encoded by phx:KGNDJEFE_02110 or psub:Pelsub_P2740.
- H2O + dUTP → PPi + 2 H+ + dUMP in the cytosol. Dutp Pyrophosphatase (EC 3.6.1.19, 3.6.1.23), encoded by cst:CLOST_0588 or phx:KGNDJEFE_01818 or clk:CGC53_08215 or ntr:B0W44_04475.
- dUMP + H2O → Deoxyuridine + Phosphate in the cytosol. 5'-Nucleotidase (Dump) (EC 3.1.3.5), encoded by bana:BARAN1_0251 or orm:HTY61_18995 or cck:Ccar_23420 or amt:Amet_0542 or panc:E2636_11675 or phx:KGNDJEFE_01923 or phx:KGNDJEFE_02244.
- H2O + H+ + dCMP ⇌ NH3 + dUMP in the cytosol. Dcmp Aminohydrolase (EC 3.5.4.12), encoded by phx:KGNDJEFE_02292.
- 5-10-Methylenetetrahydrofolate + dUMP + FADH2 ⇌ FAD + Tetrahydrofolate + dTMP in the cytosol. 5,10-Methylenetetrahydrofolate,Nadph:Dump C-Methyltransferase (EC 2.1.1.148), encoded by phx:KGNDJEFE_00070.
- dTMP + H2O → Thymidine + Phosphate in the cytosol. 5'-nucleotidase (dTMP) (EC 3.1.3.35, 3.1.3.5), encoded by bana:BARAN1_0251 or orm:HTY61_18995 or cck:Ccar_23420 or amt:Amet_0542 or panc:E2636_11675 or phx:KGNDJEFE_01923 or phx:KGNDJEFE_02244.
- H2O + 2 ATP + L-Glutamine + H2CO3 → Carbamoylphosphate + 2 ADP + Phosphate + L-Glutamate + 2 H+ in the cytosol. CARBPSYN-RXN (EC 6.3.5.5), encoded by phx:KGNDJEFE_02186 or phx:KGNDJEFE_02185 or phx:KGNDJEFE_00292 or haxi:HAALTHF_04080n or phx:KGNDJEFE_00291.
- L-Aspartate + Carbamoylphosphate → Phosphate + H+ + N-Carbamoyl-L-aspartate in the cytosol. ASPCARBTRANS-RXN (EC 2.1.3.2), encoded by phx:KGNDJEFE_00372.
- N-Carbamoyl-L-aspartate + H+ ⇌ H2O + S-Dihydroorotate in the cytosol. Dihydroorotase (EC 3.5.2.3), encoded by phx:KGNDJEFE_01351.
- S-Dihydroorotate + NAD ⇌ Orotate + NADH + H+ in the cytosol. (S)-Dihydroorotate:Nad+ Oxidoreductase (EC 1.3.1.14, 1.3.3.2), encoded by phx:KGNDJEFE_00374 or tsu:Tresu_2513 or coo:CCU_24020.
- Orotidylic acid + PPi + H+ ⇌ PRPP + Orotate in the cytosol. OPRT (EC 2.4.2.10), encoded by phx:KGNDJEFE_01353.
- 2',3'-Cyclic UMP + H2O ⇌ 3'-UMP + H+ in the cytosol. 2',3'-Cyclic UMP 3'-nucleotidohydrolase (EC 3.1.4.16), encoded by phx:KGNDJEFE_01091 or cck:Ccar_23420 or amt:Amet_0542.
- H2O + 3'-UMP → Phosphate + Uridine in the cytosol. 3'-nucleotidase (3'-UMP) (EC 3.1.3.6), encoded by phx:KGNDJEFE_01091 or cck:Ccar_23420 or amt:Amet_0542.
- 2',3'-Cyclic CMP + H2O ⇌ 3'-CMP + H+ in the cytosol. 2',3'-Cyclic CMP 3'-nucleotidohydrolase (EC 3.1.4.16), encoded by phx:KGNDJEFE_01091 or cck:Ccar_23420 or amt:Amet_0542.
- H2O + 3'-CMP → Phosphate + Cytidine in the cytosol. 3'-nucleotidase (3'-cMP) (EC 3.1.3.6), encoded by phx:KGNDJEFE_01091 or cck:Ccar_23420 or amt:Amet_0542.
- 5-Methylcytosine + H2O + H+ ⇌ Thymine + NH3 in the cytosol. 5-Methylcytosine aminohydrolase (EC 3.5.4.1), encoded by loki:Lokiarch_40350.
- Cytosine + H2O + H+ → NH3 + Uracil in the cytosol. Cytosine aminohydrolase (EC 3.5.4.1), encoded by loki:Lokiarch_40350.
- H+ + Orotidylic acid → CO2 + UMP in the cytosol. ODCase (EC 4.1.1.23), encoded by phx:KGNDJEFE_00290.

Genes: phx:KGNDJEFE_01782, phx:KGNDJEFE_01749, bge:BC1002_4916, chy:CHY_0560, phx:KGNDJEFE_01308, phx:KGNDJEFE_01429, hhm:BN341_18130, kln:LH22_02280, phx:KGNDJEFE_02110, psub:Pelsub_P2740, bana:BARAN1_0251, orm:HTY61_18995, cck:Ccar_23420, amt:Amet_0542, panc:E2636_11675, phx:KGNDJEFE_01923, phx:KGNDJEFE_02244, cst:CLOST_0588, phx:KGNDJEFE_01818, clk:CGC53_08215, ntr:B0W44_04475, phx:KGNDJEFE_02186, phx:KGNDJEFE_02185, phx:KGNDJEFE_00292, haxi:HAALTHF_04080n, phx:KGNDJEFE_00291, aprs:BI364_07255, thas:C6Y53_03775, phx:KGNDJEFE_00374, tsu:Tresu_2513, coo:CCU_24020, phx:KGNDJEFE_01074, phx:KGNDJEFE_00898, phx:KGNDJEFE_02292, phx:KGNDJEFE_01351, phx:KGNDJEFE_01091, phx:KGNDJEFE_02279, phx:KGNDJEFE_01703, phx:KGNDJEFE_01353, loki:Lokiarch_40350, phx:KGNDJEFE_01999, phx:KGNDJEFE_02335, phx:KGNDJEFE_00290, phx:KGNDJEFE_00372, phx:KGNDJEFE_00070

Subsystem: Pyrimidine metabolism